De Novo Triacylglycerol Biosynthesis TG(20:1(11Z)/24:1(15Z)/20:5(5Z,8Z,11Z,14Z,17Z)) (SMP0155451, PW157120)

Organism: Bos taurus
Category: Metabolite Pathway / Metabolic
Propagated by homology from SMP0022800

Description
A triglyceride (TG, triacylglycerol, TAG, or triacylglyceride) is an ester derived from glycerol and three fatty acids. Triglycerides are the main constituents of body fat in humans and other animals, as well as vegetable fat. They are also present in the blood to enable the bidirectional transference of adipose fat and blood glucose from the liver, and are a major component of human skin oils. (Wikipedia) De novo biosynthesis of triglycerides is also known as the phosphatidic acid pathway, and it is mainly associated with the liver and adipose tissue. All membrane-localized enzymes are coloured dark green in the image. First, dihydroxyacetone phosphate (or glycerone phosphate) from glycolysis is used by the cytosolic enzyme glycerol-3-phosphate dehydrogenase [NAD(+)] to synthesize sn-glycerol 3-phosphate. Second, the mitochondrial outer membrane enzyme glycerol-3-phosphate acyltransferase esterifies an acyl-group to the sn-1 position of sn-glycerol 3-phosphate to form 1-acyl-sn-glycerol 3-phosphate (lysophosphatidic acid or LPA). The next three steps are localized to the endoplasmic reticulum membrane. The enzyme 1-acyl-sn-glycerol-3-phosphate acyltransferase converts LPA into phosphatidic acid (1,2-diacyl-sn-glycerol 3-phosphate) by esterifying an acyl-group to the sn-2 position of the glycerol backbone. Next, magnesium-dependent phosphatidate phosphatase catalyzes the conversion of phosphatidic acid into diacylglycerol. Last, the enzyme diacylglycerol O-acyltransferase synthesizes triacylglycerol from diacylglycerol and a fatty acyl-CoA.

Reactions among these elements
1. Dihydroxyacetone phosphate + NADH => Glycerol 3-phosphate + NAD; enzyme: Glycerol-3-phosphate dehydrogenase [NAD(+)], cytoplasmic (GPD1)
2. Gondoyl-CoA + Glycerol 3-phosphate => Coenzyme A + LysoPA(20:1(11Z)/0:0); enzyme: Glycerol-3-phosphate acyltransferase (GNPAT)
3. LysoPA(20:1(11Z)/0:0) + Nervonoyl-CoA => Coenzyme A + PA(20:1(11Z)/24:1(15Z)); enzyme: 1-Acyl-sn-glycerol-3-phosphate acyltransferase (AGPAT1)
4. PA(20:1(11Z)/24:1(15Z)) + Water => DG(20:1(11Z)/24:1(15Z)/0:0) + Phosphate; enzyme: Phosphatidate phosphatase
5. DG(20:1(11Z)/24:1(15Z)/0:0) + Eicosapentaenoyl-CoA => TG(20:1(11Z)/24:1(15Z)/20:5(5Z,8Z,11Z,14Z,17Z)) + Coenzyme A; enzyme: Diacylglycerol O-acyltransferase

Proteins
Glycerol-3-phosphate dehydrogenase [NAD(+)], cytoplasmic (GPD1, Q5EA88)

Metabolites
Coenzyme A; DG(20:1(11Z)/24:1(15Z)/0:0); Dihydroxyacetone phosphate; Eicosapentaenoyl-CoA; Glycerol 3-phosphate; Gondoyl-CoA; Hydrogen Ion; LysoPA(20:1(11Z)/0:0); NAD; NADH; Nervonoyl-CoA; PA(20:1(11Z)/24:1(15Z)); Phosphate; TG(20:1(11Z)/24:1(15Z)/20:5(5Z,8Z,11Z,14Z,17Z)); Water

References
PMID 16305752, PMID 16276094, PMID 11860120, PMID 19393038, PMID 11827942, PMID 12077321